# Fatty acid metabolism - Adhaeribacter radiodurans
KEGG pathway add01212
Organism: Adhaeribacter radiodurans (Prokaryotes > Bacteria > Bacteroidota > Adhaeribacter)
The steps and any description are KEGG's general ones. This genome's genes are matched to them by orthology.
Class: Pathway map

Fatty acid biosynthesis, elongation (module M00083, complete in this genome):
1) Acetyl-[acyl-carrier protein] + Malonyl-[acyl-carrier protein] => Acetoacetyl-[acp]. Acetyl-[acyl-carrier protein] + Malonyl-[acyl-carrier protein] <=> Acetoacetyl-[acp] + CO2 + Acyl-carrier protein (R04355, EC 2.3.1.179). Catalysed by 3-oxoacyl-[acyl-carrier-protein] synthase II: fabF (HUW48_19695), fabF (HUW48_23985).
2) Acetoacetyl-[acp] => (3R)-3-Hydroxybutanoyl-[acyl-carrier protein]. (3R)-3-Hydroxybutanoyl-[acyl-carrier protein] + NADP+ <=> Acetoacetyl-[acp] + NADPH + H+ (R04533, EC 1.1.1.100). Catalysed by 3-oxoacyl-[acyl-carrier protein] reductase: HUW48_01430, HUW48_09440, fabG (HUW48_19015).
3) (3R)-3-Hydroxybutanoyl-[acyl-carrier protein] => But-2-enoyl-[acyl-carrier protein]. (3R)-3-Hydroxybutanoyl-[acyl-carrier protein] <=> But-2-enoyl-[acyl-carrier protein] + H2O (R04428, EC 4.2.1.59). Catalysed by UDP-3-O-[3-hydroxymyristoyl] N-acetylglucosamine deacetylase / 3-hydroxyacyl-[acyl-carrier-protein] dehydratase: HUW48_19250.
4) But-2-enoyl-[acyl-carrier protein] => Butyryl-[acp]. Butyryl-[acp] + NAD+ <=> But-2-enoyl-[acyl-carrier protein] + NADH + H+ (R04429, EC 1.3.1.9). Catalysed by enoyl-[acyl-carrier protein] reductase I: HUW48_04855. Alternatively: Butyryl-[acp] + NADP+ <=> But-2-enoyl-[acyl-carrier protein] + NADPH + H+ (R04430, EC 1.3.1.10). Catalysed by enoyl-[acyl-carrier protein] reductase I: HUW48_04855.
5) Butyryl-[acp] + Malonyl-[acyl-carrier protein] => 3-Oxohexanoyl-[acp]. Butyryl-[acp] + Malonyl-[acyl-carrier protein] <=> 3-Oxohexanoyl-[acp] + CO2 + Acyl-carrier protein (R04952, EC 2.3.1.179). Catalysed by 3-oxoacyl-[acyl-carrier-protein] synthase II: fabF.
6) 3-Oxohexanoyl-[acp] => (3R)-3-Hydroxyhexanoyl-[acyl-carrier protein]. (3R)-3-Hydroxyhexanoyl-[acyl-carrier protein] + NADP+ <=> 3-Oxohexanoyl-[acp] + NADPH + H+ (R04953, EC 1.1.1.100). Catalysed by 3-oxoacyl-[acyl-carrier protein] reductase: HUW48_01430, HUW48_09440, fabG.
7) (3R)-3-Hydroxyhexanoyl-[acyl-carrier protein] => trans-Hex-2-enoyl-[acp]. (3R)-3-Hydroxyhexanoyl-[acyl-carrier protein] <=> trans-Hex-2-enoyl-[acp] + H2O (R04954, EC 4.2.1.59). Catalysed by UDP-3-O-[3-hydroxymyristoyl] N-acetylglucosamine deacetylase / 3-hydroxyacyl-[acyl-carrier-protein] dehydratase: HUW48_19250.
8) trans-Hex-2-enoyl-[acp] => Hexanoyl-[acp]. Hexanoyl-[acp] + NAD+ <=> trans-Hex-2-enoyl-[acp] + NADH + H+ (R04955, EC 1.3.1.9). Catalysed by enoyl-[acyl-carrier protein] reductase I: HUW48_04855. Alternatively: Hexanoyl-[acp] + NADP+ <=> trans-Hex-2-enoyl-[acp] + NADPH + H+ (R04956, EC 1.3.1.10). Catalysed by enoyl-[acyl-carrier protein] reductase I: HUW48_04855.
9) Hexanoyl-[acp] + Malonyl-[acyl-carrier protein] => 3-Oxooctanoyl-[acp]. Hexanoyl-[acp] + Malonyl-[acyl-carrier protein] <=> 3-Oxooctanoyl-[acp] + CO2 + Acyl-carrier protein (R04957, EC 2.3.1.179). Catalysed by 3-oxoacyl-[acyl-carrier-protein] synthase II: fabF.
10) 3-Oxooctanoyl-[acp] => (3R)-3-Hydroxyoctanoyl-[acyl-carrier protein]. (3R)-3-Hydroxyoctanoyl-[acyl-carrier protein] + NADP+ <=> 3-Oxooctanoyl-[acp] + NADPH + H+ (R04536, EC 1.1.1.100). Catalysed by 3-oxoacyl-[acyl-carrier protein] reductase: HUW48_01430, HUW48_09440, fabG.
11) (3R)-3-Hydroxyoctanoyl-[acyl-carrier protein] => trans-Oct-2-enoyl-[acp]. (3R)-3-Hydroxyoctanoyl-[acyl-carrier protein] <=> trans-Oct-2-enoyl-[acp] + H2O (R04537, EC 4.2.1.59). Catalysed by UDP-3-O-[3-hydroxymyristoyl] N-acetylglucosamine deacetylase / 3-hydroxyacyl-[acyl-carrier-protein] dehydratase: HUW48_19250.
12) trans-Oct-2-enoyl-[acp] => Octanoyl-[acp]. Octanoyl-[acp] + NAD+ <=> trans-Oct-2-enoyl-[acp] + NADH + H+ (R04958, EC 1.3.1.9). Catalysed by enoyl-[acyl-carrier protein] reductase I: HUW48_04855. Alternatively: Octanoyl-[acp] + NADP+ <=> trans-Oct-2-enoyl-[acp] + NADPH + H+ (R04959, EC 1.3.1.10). Catalysed by enoyl-[acyl-carrier protein] reductase I: HUW48_04855.
13) Octanoyl-[acp] + Malonyl-[acyl-carrier protein] => 3-Oxodecanoyl-[acp]. Octanoyl-[acp] + Malonyl-[acyl-carrier protein] <=> 3-Oxodecanoyl-[acp] + CO2 + Acyl-carrier protein (R04960, EC 2.3.1.179). Catalysed by 3-oxoacyl-[acyl-carrier-protein] synthase II: fabF.
14) 3-Oxodecanoyl-[acp] => (3R)-3-Hydroxydecanoyl-[acyl-carrier protein]. (3R)-3-Hydroxydecanoyl-[acyl-carrier protein] + NADP+ <=> 3-Oxodecanoyl-[acp] + NADPH (R04534, EC 1.1.1.100). Catalysed by 3-oxoacyl-[acyl-carrier protein] reductase: HUW48_01430, HUW48_09440, fabG.
15) (3R)-3-Hydroxydecanoyl-[acyl-carrier protein] => trans-Dec-2-enoyl-[acp]. (3R)-3-Hydroxydecanoyl-[acyl-carrier protein] <=> trans-Dec-2-enoyl-[acp] + H2O (R04535, EC 4.2.1.59). Catalysed by UDP-3-O-[3-hydroxymyristoyl] N-acetylglucosamine deacetylase / 3-hydroxyacyl-[acyl-carrier-protein] dehydratase: HUW48_19250.
16) trans-Dec-2-enoyl-[acp] => Decanoyl-[acp]. Decanoyl-[acp] + NAD+ <=> trans-Dec-2-enoyl-[acp] + NADH + H+ (R04961, EC 1.3.1.9). Catalysed by enoyl-[acyl-carrier protein] reductase I: HUW48_04855. Alternatively: Decanoyl-[acp] + NADP+ <=> trans-Dec-2-enoyl-[acp] + NADPH + H+ (R04962, EC 1.3.1.10). Catalysed by enoyl-[acyl-carrier protein] reductase I: HUW48_04855.
17) Decanoyl-[acp] + Malonyl-[acyl-carrier protein] => 3-Oxododecanoyl-[acp]. Decanoyl-[acp] + Malonyl-[acyl-carrier protein] <=> 3-Oxododecanoyl-[acp] + CO2 + Acyl-carrier protein (R04963, EC 2.3.1.179). Catalysed by 3-oxoacyl-[acyl-carrier-protein] synthase II: fabF.
18) 3-Oxododecanoyl-[acp] => (3R)-3-Hydroxydodecanoyl-[acyl-carrier protein]. (3R)-3-Hydroxydodecanoyl-[acyl-carrier protein] + NADP+ <=> 3-Oxododecanoyl-[acp] + NADPH + H+ (R04964, EC 1.1.1.100). Catalysed by 3-oxoacyl-[acyl-carrier protein] reductase: HUW48_01430, HUW48_09440, fabG.
19) (3R)-3-Hydroxydodecanoyl-[acyl-carrier protein] => trans-Dodec-2-enoyl-[acp]. (3R)-3-Hydroxydodecanoyl-[acyl-carrier protein] <=> trans-Dodec-2-enoyl-[acp] + H2O (R04965, EC 4.2.1.59). Catalysed by UDP-3-O-[3-hydroxymyristoyl] N-acetylglucosamine deacetylase / 3-hydroxyacyl-[acyl-carrier-protein] dehydratase: HUW48_19250.
20) trans-Dodec-2-enoyl-[acp] => Dodecanoyl-[acyl-carrier protein]. Dodecanoyl-[acyl-carrier protein] + NAD+ <=> trans-Dodec-2-enoyl-[acp] + NADH + H+ (R04724, EC 1.3.1.9). Catalysed by enoyl-[acyl-carrier protein] reductase I: HUW48_04855. Alternatively: Dodecanoyl-[acyl-carrier protein] + NADP+ <=> trans-Dodec-2-enoyl-[acp] + NADPH + H+ (R04725, EC 1.3.1.10). Catalysed by enoyl-[acyl-carrier protein] reductase I: HUW48_04855.
21) Dodecanoyl-[acyl-carrier protein] + Malonyl-[acyl-carrier protein] => 3-Oxotetradecanoyl-[acp]. Dodecanoyl-[acyl-carrier protein] + Malonyl-[acyl-carrier protein] <=> 3-Oxotetradecanoyl-[acp] + CO2 + Acyl-carrier protein (R04726, EC 2.3.1.179). Catalysed by 3-oxoacyl-[acyl-carrier-protein] synthase II: fabF.
22) 3-Oxotetradecanoyl-[acp] => (3R)-3-Hydroxytetradecanoyl-[acyl-carrier protein]. (3R)-3-Hydroxytetradecanoyl-[acyl-carrier protein] + NADP+ <=> 3-Oxotetradecanoyl-[acp] + NADPH + H+ (R04566, EC 1.1.1.100). Catalysed by 3-oxoacyl-[acyl-carrier protein] reductase: HUW48_01430, HUW48_09440, fabG.
23) (3R)-3-Hydroxytetradecanoyl-[acyl-carrier protein] => trans-Tetradec-2-enoyl-[acp]. (3R)-3-Hydroxytetradecanoyl-[acyl-carrier protein] <=> trans-Tetradec-2-enoyl-[acp] + H2O (R04568, EC 4.2.1.59). Catalysed by UDP-3-O-[3-hydroxymyristoyl] N-acetylglucosamine deacetylase / 3-hydroxyacyl-[acyl-carrier-protein] dehydratase: HUW48_19250.
24) trans-Tetradec-2-enoyl-[acp] => Tetradecanoyl-[acp]. Tetradecanoyl-[acp] + NAD+ <=> trans-Tetradec-2-enoyl-[acp] + NADH + H+ (R04966, EC 1.3.1.9). Catalysed by enoyl-[acyl-carrier protein] reductase I: HUW48_04855. Alternatively: Tetradecanoyl-[acp] + NADP+ <=> trans-Tetradec-2-enoyl-[acp] + NADPH + H+ (R04967, EC 1.3.1.10). Catalysed by enoyl-[acyl-carrier protein] reductase I: HUW48_04855.
25) Tetradecanoyl-[acp] + Malonyl-[acyl-carrier protein] => 3-Oxohexadecanoyl-[acp]. Tetradecanoyl-[acp] + Malonyl-[acyl-carrier protein] <=> 3-Oxohexadecanoyl-[acp] + CO2 + Acyl-carrier protein (R04968, EC 2.3.1.179). Catalysed by 3-oxoacyl-[acyl-carrier-protein] synthase II: fabF.
26) 3-Oxohexadecanoyl-[acp] => (3R)-3-Hydroxypalmitoyl-[acyl-carrier protein]. (3R)-3-Hydroxypalmitoyl-[acyl-carrier protein] + NADP+ <=> 3-Oxohexadecanoyl-[acp] + NADPH + H+ (R04543, EC 1.1.1.100). Catalysed by 3-oxoacyl-[acyl-carrier protein] reductase: HUW48_01430, HUW48_09440, fabG.
27) (3R)-3-Hydroxypalmitoyl-[acyl-carrier protein] => trans-Hexadec-2-enoyl-[acp]. (3R)-3-Hydroxypalmitoyl-[acyl-carrier protein] <=> trans-Hexadec-2-enoyl-[acp] + H2O (R04544, EC 4.2.1.59). Catalysed by UDP-3-O-[3-hydroxymyristoyl] N-acetylglucosamine deacetylase / 3-hydroxyacyl-[acyl-carrier-protein] dehydratase: HUW48_19250.
28) trans-Hexadec-2-enoyl-[acp] => Hexadecanoyl-[acp]. Hexadecanoyl-[acp] + NAD+ <=> trans-Hexadec-2-enoyl-[acp] + NADH + H+ (R04969, EC 1.3.1.9). Catalysed by enoyl-[acyl-carrier protein] reductase I: HUW48_04855. Alternatively: Hexadecanoyl-[acp] + NADP+ <=> trans-Hexadec-2-enoyl-[acp] + NADPH + H+ (R04970, EC 1.3.1.10). Catalysed by enoyl-[acyl-carrier protein] reductase I: HUW48_04855.

Fatty acid biosynthesis, initiation (module M00082, complete in this genome):
1) Acetyl-CoA => Malonyl-CoA. ATP + Acetyl-CoA + HCO3- <=> ADP + Orthophosphate + Malonyl-CoA (R00742, EC 6.4.1.2). Catalysed by acetyl-CoA carboxylase, biotin carboxylase subunit: accC (HUW48_07470), accC (HUW48_10365); acetyl-CoA carboxylase carboxyl transferase subunit alpha: HUW48_12520; acetyl-CoA carboxylase carboxyl transferase subunit beta: HUW48_17925; acetyl-CoA carboxylase biotin carboxyl carrier protein: accB (HUW48_07475).
2) Malonyl-CoA => Malonyl-[acyl-carrier protein]. Malonyl-CoA + Acyl-carrier protein <=> CoA + Malonyl-[acyl-carrier protein] (R01626, EC 2.3.1.39). Catalysed by [acyl-carrier-protein] S-malonyltransferase: fabD (HUW48_17040).
3) From the substrate of step 1: Acetyl-CoA => Acetyl-[acyl-carrier protein]. Reaction R01624. No gene is listed for this step.
4) Acetyl-[acyl-carrier protein] + Malonyl-[acyl-carrier protein] => Acetoacetyl-[acp]. Reaction R04355 (fabF), as in step 1 of module M00083.
- Alternative to steps 3-4: Acetyl-CoA + Malonyl-[acyl-carrier protein] => Acetoacetyl-[acp]. Acetyl-CoA + Malonyl-[acyl-carrier protein] <=> Acetoacetyl-[acp] + CoA + CO2 (R10707, EC 2.3.1.180). Catalysed by 3-oxoacyl-[acyl-carrier-protein] synthase III: HUW48_07485, HUW48_10160.

beta-Oxidation (module M00087, partly present):
1) Palmitoyl-CoA => trans-Hexadec-2-enoyl-CoA. Reaction R01279. No gene is listed for this step.
2) trans-Hexadec-2-enoyl-CoA <=> (S)-3-Hydroxyhexadecanoyl-CoA. (S)-3-Hydroxyhexadecanoyl-CoA <=> trans-Hexadec-2-enoyl-CoA + H2O (R04738, EC 4.2.1.17). Catalysed by enoyl-CoA hydratase: HUW48_07770.
3) (S)-3-Hydroxyhexadecanoyl-CoA <=> 3-Oxopalmitoyl-CoA. (S)-3-Hydroxyhexadecanoyl-CoA + NAD+ <=> 3-Oxopalmitoyl-CoA + NADH + H+ (R04737, EC 1.1.1.35). Catalysed by 3-hydroxyacyl-CoA dehydrogenase: HUW48_02780.
4) 3-Oxopalmitoyl-CoA <=> Tetradecanoyl-CoA + Acetyl-CoA. Tetradecanoyl-CoA + Acetyl-CoA <=> CoA + 3-Oxopalmitoyl-CoA (R03991, EC 2.3.1.16). Catalysed by acetyl-CoA acyltransferase: HUW48_02785.
5) Tetradecanoyl-CoA => trans-Tetradec-2-enoyl-CoA. Reaction R03990. No gene is listed for this step.
6) trans-Tetradec-2-enoyl-CoA <=> (S)-3-Hydroxytetradecanoyl-CoA. (S)-3-Hydroxytetradecanoyl-CoA <=> trans-Tetradec-2-enoyl-CoA + H2O (R04740, EC 4.2.1.17). Catalysed by enoyl-CoA hydratase: HUW48_07770.
7) (S)-3-Hydroxytetradecanoyl-CoA <=> 3-Oxotetradecanoyl-CoA. (S)-3-Hydroxytetradecanoyl-CoA + NAD+ <=> 3-Oxotetradecanoyl-CoA + NADH (R04739, EC 1.1.1.35). Catalysed by 3-hydroxyacyl-CoA dehydrogenase: HUW48_02780.
8) 3-Oxotetradecanoyl-CoA <=> Lauroyl-CoA + Acetyl-CoA. Lauroyl-CoA + Acetyl-CoA <=> CoA + 3-Oxotetradecanoyl-CoA (R03858, EC 2.3.1.16). Catalysed by acetyl-CoA acyltransferase: HUW48_02785.
9) Lauroyl-CoA => 2-trans-Dodecenoyl-CoA. Reaction R03857. No gene is listed for this step.
10) 2-trans-Dodecenoyl-CoA <=> (S)-3-Hydroxydodecanoyl-CoA. (S)-3-Hydroxydodecanoyl-CoA <=> 2-trans-Dodecenoyl-CoA + H2O (R04170, EC 4.2.1.17). Catalysed by enoyl-CoA hydratase: HUW48_07770.
11) (S)-3-Hydroxydodecanoyl-CoA <=> 3-Oxododecanoyl-CoA. (S)-3-Hydroxydodecanoyl-CoA + NAD+ <=> 3-Oxododecanoyl-CoA + NADH + H+ (R04741, EC 1.1.1.35). Catalysed by 3-hydroxyacyl-CoA dehydrogenase: HUW48_02780.
12) 3-Oxododecanoyl-CoA <=> Decanoyl-CoA + Acetyl-CoA. Decanoyl-CoA + Acetyl-CoA <=> CoA + 3-Oxododecanoyl-CoA (R04742, EC 2.3.1.16). Catalysed by acetyl-CoA acyltransferase: HUW48_02785.
13) Decanoyl-CoA => trans-Dec-2-enoyl-CoA. Reaction R04754. No gene is listed for this step.
14) trans-Dec-2-enoyl-CoA <=> (S)-Hydroxydecanoyl-CoA. (S)-Hydroxydecanoyl-CoA <=> trans-Dec-2-enoyl-CoA + H2O (R04744, EC 4.2.1.17). Catalysed by enoyl-CoA hydratase: HUW48_07770.
15) (S)-Hydroxydecanoyl-CoA <=> 3-Oxodecanoyl-CoA. (S)-Hydroxydecanoyl-CoA + NAD+ <=> 3-Oxodecanoyl-CoA + NADH + H+ (R04743, EC 1.1.1.35). Catalysed by 3-hydroxyacyl-CoA dehydrogenase: HUW48_02780.
16) 3-Oxodecanoyl-CoA <=> Octanoyl-CoA + Acetyl-CoA. Octanoyl-CoA + Acetyl-CoA <=> CoA + 3-Oxodecanoyl-CoA (R03778, EC 2.3.1.16). Catalysed by acetyl-CoA acyltransferase: HUW48_02785.
17) Octanoyl-CoA => trans-Oct-2-enoyl-CoA. Reaction R03777. No gene is listed for this step.
18) trans-Oct-2-enoyl-CoA <=> (S)-3-Hydroxyoctanoyl-CoA. (S)-3-Hydroxyoctanoyl-CoA <=> trans-Oct-2-enoyl-CoA + H2O (R04746, EC 4.2.1.17). Catalysed by enoyl-CoA hydratase: HUW48_07770.
19) (S)-3-Hydroxyoctanoyl-CoA <=> 3-Oxooctanoyl-CoA. (S)-3-Hydroxyoctanoyl-CoA + NAD+ <=> 3-Oxooctanoyl-CoA + NADH + H+ (R04745, EC 1.1.1.35). Catalysed by 3-hydroxyacyl-CoA dehydrogenase: HUW48_02780.
20) 3-Oxooctanoyl-CoA <=> Hexanoyl-CoA + Acetyl-CoA. Hexanoyl-CoA + Acetyl-CoA <=> CoA + 3-Oxooctanoyl-CoA (R04747, EC 2.3.1.16). Catalysed by acetyl-CoA acyltransferase: HUW48_02785.
21) Hexanoyl-CoA => trans-Hex-2-enoyl-CoA. Hexanoyl-CoA + FAD <=> trans-Hex-2-enoyl-CoA + FADH2 (R04751, EC 1.3.8.1). Catalysed by butyryl-CoA dehydrogenase: HUW48_26285.
22) trans-Hex-2-enoyl-CoA <=> (S)-Hydroxyhexanoyl-CoA. (S)-Hydroxyhexanoyl-CoA <=> trans-Hex-2-enoyl-CoA + H2O (R04749, EC 4.2.1.17). Catalysed by enoyl-CoA hydratase: HUW48_07770.
23) (S)-Hydroxyhexanoyl-CoA <=> 3-Oxohexanoyl-CoA. (S)-Hydroxyhexanoyl-CoA + NAD+ <=> 3-Oxohexanoyl-CoA + NADH + H+ (R04748, EC 1.1.1.35). Catalysed by 3-hydroxyacyl-CoA dehydrogenase: HUW48_02780.
24) 3-Oxohexanoyl-CoA <=> Butanoyl-CoA + Acetyl-CoA. Acetyl-CoA + Butanoyl-CoA <=> CoA + 3-Oxohexanoyl-CoA (R01177, EC 2.3.1.16, 2.3.1.9). Catalysed by acetyl-CoA C-acetyltransferase: HUW48_08625; acetyl-CoA acyltransferase: HUW48_02785.
25) Butanoyl-CoA <=> Crotonoyl-CoA. Butanoyl-CoA + FAD <=> FADH2 + Crotonoyl-CoA (R01175, EC 1.3.8.1). Catalysed by butyryl-CoA dehydrogenase: HUW48_26285.
26) Crotonoyl-CoA <=> (S)-3-Hydroxybutanoyl-CoA. (S)-3-Hydroxybutanoyl-CoA <=> Crotonoyl-CoA + H2O (R03026, EC 4.2.1.17). Catalysed by enoyl-CoA hydratase: HUW48_07770.
27) (S)-3-Hydroxybutanoyl-CoA <=> Acetoacetyl-CoA. (S)-3-Hydroxybutanoyl-CoA + NAD+ <=> Acetoacetyl-CoA + NADH + H+ (R01975, EC 1.1.1.35). Catalysed by 3-hydroxyacyl-CoA dehydrogenase: HUW48_02780.
28) Acetoacetyl-CoA <=> Acetyl-CoA. 2 Acetyl-CoA <=> CoA + Acetoacetyl-CoA (R00238, EC 2.3.1.16, 2.3.1.9). Catalysed by acetyl-CoA C-acetyltransferase: HUW48_08625; acetyl-CoA acyltransferase: HUW48_02785.

Further reactions:
- Hexadecanoic acid => Palmitoyl-CoA. ATP + Hexadecanoic acid + CoA <=> AMP + Palmitoyl-CoA + Diphosphate (R01280, EC 6.2.1.3). Catalysed by long-chain-fatty-acid---CoA ligase: HUW48_02770, HUW48_22180.
- Hexadecanoyl-[acp] => 3-Oxostearoyl-[acp]. Hexadecanoyl-[acp] + Malonyl-[acyl-carrier protein] <=> 3-Oxostearoyl-[acp] + Acyl-carrier protein + CO2 (R07762, EC 2.3.1.179). Catalysed by 3-oxoacyl-[acyl-carrier-protein] synthase II: fabF.
- 3-Oxostearoyl-[acp] => (3R)-3-Hydroxyoctadecanoyl-[acyl-carrier protein]. 3-Oxostearoyl-[acp] + NADPH + H+ <=> (3R)-3-Hydroxyoctadecanoyl-[acyl-carrier protein] + NADP+ (R07763, EC 1.1.1.100). Catalysed by 3-oxoacyl-[acyl-carrier protein] reductase: HUW48_01430, HUW48_09440, fabG.
- (2E)-Octadecenoyl-[acp] => Octadecanoyl-[acyl-carrier protein]. (2E)-Octadecenoyl-[acp] + NADH + H+ <=> Octadecanoyl-[acyl-carrier protein] + NAD+ (R07765, EC 1.3.1.9). Catalysed by enoyl-[acyl-carrier protein] reductase I: HUW48_04855.
- Links Octadecanoyl-[acyl-carrier protein] and Oleoyl-[acyl-carrier protein]. Octadecanoyl-[acyl-carrier protein] + 2 Reduced ferredoxin + Oxygen + 2 H+ <=> Oleoyl-[acyl-carrier protein] + 2 Oxidized ferredoxin + 2 H2O (R03370, EC 1.14.19.2). Catalysed by acyl-[acyl-carrier protein] desaturase: HUW48_07730.
- Links Stearoyl-CoA and Oleoyl-CoA. Stearoyl-CoA + 2 Ferrocytochrome b5 + Oxygen + 2 H+ <=> Oleoyl-CoA + 2 Ferricytochrome b5 + 2 H2O (R02222, EC 1.14.19.1). Catalysed by stearoyl-CoA desaturase (Delta-9 desaturase): HUW48_01630.

Modules complete in this genome:
- beta-Oxidation, acyl-CoA synthesis (M00086)
- Fatty acid biosynthesis, initiation (M00082)
- Fatty acid biosynthesis, elongation (M00083)
